One subsystem of lane121s003958_shovill (franciscozorrilla/soil_auxo), a genome-scale metabolic model of an organism or community that the file does not name: 5 reactions and 1 gene.
The model file names no subsystems; reactions are grouped by the subsystem or pathway that their identifiers have in BiGG, VMH, KEGG or MetaCyc, so a group may be only a fragment of its pathway.

reaction | equation | compartment | EC | gene rule | PMID
Cadaverine aminotranferase | 1,5-Diaminopentane + 2-Oxoglutarate -> L-Glutamate + H2O + H+ + Piperideine | cytosol | - | - | -
5-aminopentanoate:2-oxoglutarate aminotransferase | 5-Aminopentanoate + 2-Oxoglutarate <-> L-Glutamate + 5-Oxopentanoate | cytosol | 2.6.1.48 | - | -
Glutarate-semialdehyde:NAD+ oxidoreductase | H2O + Nicotinamide adenine dinucleotide + 5-Oxopentanoate <-> Glutarate + 2 H+ + Nicotinamide adenine dinucleotide - reduced | cytosol | 1.2.1.20 | contig00013_55 | -
Glutarate hydroxylase | 2-Oxoglutarate + Glutarate + O2 -> (S)-2-Hydroxyglutarate + CO2 + Succinate | cytosol | - | - | -
Piperideine dehydrogenase | 2 H2O + Nicotinamide adenine dinucleotide + Piperideine -> 5-Aminopentanoate + H+ + Nicotinamide adenine dinucleotide - reduced | cytosol | 1.5.1 | - | -

Subsystem: Lysine metabolism